One subsystem of 796_or_mb1_mdr_rdr_dp_mb2_lib_bz_fix (JorgeAEP/JorgeEspejel_MasterThesis), a genome-scale metabolic model of an organism or community that the file does not name: 4 reactions and 3 genes.
The model file names no subsystems; reactions are grouped by the subsystem or pathway that their identifiers have in BiGG, VMH, KEGG or MetaCyc, so a group may be only a fragment of its pathway.

1. Anthranilate synthase 2, EC 4.1.3.27
   Chorismate + Ammonium -> Anthranilate + H2O + H+ + Pyruvate  (cytosol)
   Genes: CPMLCC_01306 or (CPMLCC_01304 and CPMLCC_01306)
   KEGG R00985; MetaNetX MNXR95844

2. L-Arogenate hydro-lyase, EC 4.2.1.51, 4.2.1.91
   L-Arogenate -> CO2 + H2O + L-Phenylalanine  (cytosol)
   Genes: CPMLCC_01927
   Rhea 12536, 12537; KEGG R00691; MetaNetX MNXR95958

3. Phenylalanine racemase
   L-Phenylalanine <-> D-phenylalanine  (cytosol)

4. QSDH
   Pyrroloquinoline-quinone + Shikimate <-> 3-Dehydroshikimate + Reduced pyrroloquinoline-quinone  (cytosol)

Subsystem: Phenylalanine, tyrosine and tryptophan biosynthesis